Lactobacillus plantarum IPLA88 (Tjmoutinho/Lactobacillus): genome-scale metabolic model of Lactiplantibacillus plantarum IPLA88
File 1328309.5.xml in the GitHub repository Tjmoutinho/Lactobacillus.

The model has 1099 reactions, 1150 metabolites and 646 genes. Metabolites by compartment: cytosol 1052, extracellular 98.
The model file names no subsystems; reactions are grouped by the subsystem or pathway that their identifiers have in BiGG, VMH, KEGG or MetaCyc, so a group may be only a fragment of its pathway.

Subsystems (reactions, genes):
- Reactions with no subsystem: 279, 243
- Transport: 106, 112
- Exchange and demand reactions: 99, 0
- Purine metabolism: 46, 39
- Pyrimidine metabolism: 43, 40
- Glycolysis / Gluconeogenesis: 22, 40
- Arginine and proline metabolism: 21, 17
- Glycine, serine and threonine metabolism: 21, 28
- Fatty acid biosynthesis: 18, 5
- Cysteine and methionine metabolism: 17, 18
- Phenylalanine, tyrosine and tryptophan biosynthesis: 16, 15
- Porphyrin and chlorophyll metabolism: 16, 3
- Galactose metabolism: 15, 19
- Histidine metabolism: 15, 15
- Amino sugar and nucleotide sugar metabolism: 15, 17
- Alanine, aspartate and glutamate metabolism: 14, 20
- Pentose phosphate pathway: 13, 20
- Pantothenate and CoA biosynthesis: 11, 7
- One carbon pool by folate: 11, 7
- Folate biosynthesis: 10, 8
- Glycerophospholipid metabolism: 10, 11
- Pentose and glucuronate interconversions: 9, 12
- Terpenoid backbone biosynthesis: 9, 12
- Pyruvate metabolism: 9, 18
- Starch and sucrose metabolism: 8, 14
- Propanoate metabolism: 8, 13
- Riboflavin metabolism: 8, 7
- Thiamine metabolism: 8, 7
- Nicotinate and nicotinamide metabolism: 8, 9
- Peptidoglycan biosynthesis: 7, 5
- Streptomycin biosynthesis: 7, 8
- Lysine biosynthesis: 7, 4
- Vitamin B6 metabolism: 7, 4
- Fructose and mannose metabolism: 7, 8
- Glyoxylate and dicarboxylate metabolism: 7, 7
- Naphthalene degradation: 7, 6
- Ubiquinone and other terpenoid-quinone biosynthesis: 7, 8
- Primary bile acid biosynthesis: 6, 5
- Anthocyanin biosynthesis: 6, 1
- Glutathione metabolism: 5, 5
- Sphingolipid metabolism: 4, 3
- beta-Alanine metabolism: 4, 4
- Atrazine degradation: 4, 3
- Geraniol degradation: 4, 2
- Steroid biosynthesis: 4, 1
- Retinol metabolism: 4, 6
- Carbon fixation in photosynthetic organisms: 4, 6
- Glycerolipid metabolism: 4, 9
- Methane metabolism: 3, 5
- Phenylalanine metabolism: 3, 4
- Phosphonate and phosphinate metabolism: 3, 3
- Taurine and hypotaurine metabolism: 3, 5
- Lysine degradation: 3, 2
- Aminobenzoate degradation: 3, 2
- Valine, leucine and isoleucine degradation: 3, 1
- superpathway of chorismate metabolism: 3, 2
- Drug metabolism - cytochrome P450: 3, 5
- Tryptophan metabolism: 3, 2
- D-Glutamine and D-glutamate metabolism: 3, 3
- Limonene and pinene degradation: 2, 1
- Ascorbate and aldarate metabolism: 2, 2
- Inositol phosphate metabolism: 2, 1
- Arachidonic acid metabolism: 2, 1
- Ether lipid metabolism: 2, 1
- Polycyclic aromatic hydrocarbon degradation: 2, 1
- Chloroalkane and chloroalkene degradation: 2, 5
- Fatty Acid Degradation: 2, 5
- D-Alanine metabolism: 2, 2
- Carotenoid biosynthesis: 2, 2
- Glycosphingolipid biosynthesis - ganglio series: 2, 2
- Benzoate degradation: 2, 2
- Zeatin biosynthesis: 2, 1
- Drug metabolism - other enzymes: 2, 2
- Tyrosine metabolism: 2, 10
- Biosynthesis of siderophore group nonribosomal peptides: 1, 1
- S-adenosyl-L-methionine cycle I: 1, 1
- superpathway of purines degradation in plants: 1, 1
- homospermidine biosynthesis: 1, 1
- (aminomethyl)phosphonate degradation: 1, 1
- Tropane, piperidine and pyridine alkaloid biosynthesis: 1, 1
- 2-deoxy-D-glucose 6-phosphate degradation: 1, 1
- pyruvate fermentation to opines: 1, 1
- L-proline biosynthesis II (from arginine): 1, 4
- poly(ribitol phosphate) wall teichoic acid biosynthesis I (B. subtilis): 1, 1
- fructan biosynthesis: 1, 2
- glycerol degradation I: 1, 4
- citrate lyase activation: 1, 1
- Clavulanic acid biosynthesis: 1, 2
- Synthesis and degradation of ketone bodies: 1, 1
- Lipoic acid metabolism: 1, 2
- succinoglycan biosynthesis: 1, 2
- Flavone and flavonol biosynthesis: 1, 2
- Butanoate metabolism: 1, 1
- rubber biosynthesis: 1, 1
- Nitrogen metabolism: 1, 1
- sophoraflavanone G biosynthesis: 1, 1
- galactitol degradation: 1, 1
- heterolactic fermentation: 1, 2
- ATP biosynthesis: 1, 4
- Citrate cycle (TCA cycle): 1, 1
- Lipopolysaccharide biosynthesis: 1, 1
- superpathway of methylglyoxal degradation: 1, 2
- aerobic respiration I (cytochrome c): 1, 2
- dibenzothiophene desulfurization: 1, 3
- lactose degradation II: 1, 1
- Cyanoamino acid metabolism: 1, 1
- ophiobolin F biosynthesis: 1, 3
- Metabolism of xenobiotics by cytochrome P450: 1, 5
- L-methionine salvage from L-homocysteine: 1, 1
- L-lysine biosynthesis V: 1, 1
- Sesquiterpenoid and triterpenoid biosynthesis: 1, 1
- Styrene degradation: 1, 1
- C5-Branched dibasic acid metabolism: 1, 1
- sedoheptulose bisphosphate bypass: 1, 3
- pentose phosphate pathway (oxidative branch) I: 1, 1
- superpathway of pentose and pentitol degradation: 1, 1
- L-isoleucine degradation I: 1, 0
- superpathway of ergosterol biosynthesis I: 1, 0
- enterobacterial common antigen biosynthesis: 1, 0
- L-leucine degradation I: 1, 0

Biomass reaction GramPositiveBiomass auto biomass: 41.2914 ATP + 0.00793966 NAD + 0.00793966 NADP + 0.00793966 CoA + 0.00793966 FAD + 0.00793966 Pyridoxal phosphate + 0.00793966 S-Adenosyl-L-methionine + 0.261005 L-Glutamate + 0.00793966 Heme + 0.00793966 Mn2+ + 0.409331 Glycine + 0.00793966 Zn2+ + 0.267561 L-Alanine + 0.0424026 GTP + 0.323695 L-Lysine + 0.148326 L-Aspartate + 0.00793966 GSH + 0.00793966 Sulfate + 0.193398 L-Arginine + 0.0261242 CTP + 0.261005 L-Glutamine + 0.216753 L-Serine + 0.00793966 TPP + 0.00793966 Cu2+ + 0.113498 L-Methionine + 0.0282247 UTP + 0.00793966 Ca2+ + 0.0544956 L-Tryptophan + 0.176189 L-Phenylalanine + 41.257 H+ + 0.11104 L-Tyrosine + 0.056954 L-Cysteine + 0.00793966 Tetrahydrofolate + 0.00793966 Cl- + 0.34746 L-Leucine + 0.0149425 dATP + 0.00793966 Putrescine + 0.0819482 L-Histidine + 0.161028 L-Proline + 0.148326 L-Asparagine + 0.00793966 Co2+ + 0.307716 L-Valine + 0.186842 L-Threonine + 0.00793966 Calomide + 0.00793966 10-Formyltetrahydrofolate + 0.00793966 K+ + 0.00793966 Riboflavin + 0.0119325 dGTP + 0.00793966 Mg + 0.00793966 Spermidine + 0.270429 L-Isoleucine + 0.00793966 5-Methyltetrahydrofolate + 0.0119325 dCTP + 0.0149425 TTP + 0.00793966 Siroheme + 0.00180606 Bactoprenyl diphosphate + 0.00793966 Fe2+ + 0.00793966 fe3 + 0.00180606 tcam + 0.00793966 ACP + 0.00793966 2-Demethylmenaquinone 8 + 0.00793966 Menaquinone 8 + 0.00858713 phosphatidylethanolamine dioctadecanoyl + 0.00858713 Phosphatidylglycerol dioctadecanoyl + 0.00793966 Ubiquinone-8 + 0.00180606 Peptidoglycan polymer (n subunits) + 0.00180606 glycerol teichoic acid (n=45), linked, unsubstituted + 0.00180606 glycerol teichoic acid (n=45), linked, D-ala substituted + 0.00180606 glycerol teichoic acid (n=45), linked, glucose substituted + 0.00858713 Diisoheptadecanoylphosphatidylethanolamine + 0.00858713 Dianteisoheptadecanoylphosphatidylethanolamine + 0.00858713 Diisoheptadecanoylphosphatidylglycerol + 0.00858713 Dianteisoheptadecanoylphosphatidylglycerol + 0.00180606 Stearoyllipoteichoic acid (n=24), linked, unsubstituted + 0.00180606 Isoheptadecanoyllipoteichoic acid (n=24), linked, unsubstituted + 0.00180606 Anteisoheptadecanoyllipoteichoic acid (n=24), linked, unsubstituted + 0.00180606 Stearoyllipoteichoic acid (n=24), linked, glucose substituted + 0.00180606 Isoheptadecanoyllipoteichoic acid (n=24), linked, glucose substituted + 0.00180606 Anteisoheptadecanoyllipoteichoic acid (n=24), linked, glucose substituted + 0.00180606 Stearoyllipoteichoic acid (n=24), linked, N-acetyl-D-glucosamine + 0.00180606 Isoheptadecanoyllipoteichoic acid (n=24), linked, N-acetyl-D-glucosamine + 0.00180606 Anteisoheptadecanoyllipoteichoic acid (n=24), linked, N-acetyl-D-glucosamine + 0.00180606 Stearoyllipoteichoic acid (n=24), linked, D-alanine substituted + 0.00180606 Isoheptadecanoyllipoteichoic acid (n=24), linked, D-alanine substituted + 0.00180606 Anteisoheptadecanoyllipoteichoic acid (n=24), linked, D-alanine substituted + 0.00858713 Stearoylcardiolipin (B. subtilis) + 0.00858713 Isoheptadecanoylcardiolipin (B. subtilis) + 0.00858713 Anteisoheptadecanoylcardiolipin (B. subtilis) + Protein biosynthesis + DNA replication + RNA transcription => 45.354 H2O + 41.257 ADP + 41.2491 Phosphate + 0.184896 PPi + 0.00793966 Dimethylbenzimidazole + 0.00793966 Cobinamide + Biomass + 0.00793966 apo-ACP + 0.00722423 Peptidoglycan polymer (n-1 subunits)